One subsystem of Model Exported from COBRA Toolbox (emilpaulitz/PCM), a genome-scale metabolic model of Arabidopsis thaliana: 5 reactions and 8 genes.

1. L-glutamine amidohydrolase, EC 1.4.7.1, 2.6.1.85, 6.3.4.2, 6.3.5.5
   H2O, water + Glutamine → Ammonia + Glutamate  (chloroplast)
   Genes: Lj0g3v0129059.1 or Lj1g3v4154900.1 or Lj1g3v4154900.2
   Rhea 15889, 15890; KEGG R00256; MetaNetX MNXR100030

2. L-ornithine:2-oxo-acid aminotransferase, EC 2.6.1.13
   alpha-Ketoglutarate, 2-Oxoglutarate + L-Ornithine + H+, proton ⇌ Glutamate + L-glutamic  (chloroplast)
   Genes: GRMZM2G119583_T02.CDS or GRMZM2G119583_T01.CDS or GRMZM2G005973_T01.CDS
   Rhea 25160, 25161; KEGG R00667; MetaNetX MNXR102220
   Note: Evidence and GPR from Uniprot or BRENDA

3. (spontaneous)
   L-glutamic ⇌ H2O, water + H+, proton + (S)-1-pyrroline-5-carboxylate  (chloroplast)
   Rhea 28234, 28235; KEGG R03314; MetaNetX MNXR153703

4. L-arginine amidinohydrolase, EC 3.5.3.1
   H2O, water + L-Arginine ⇌ L-Ornithine + Urea  (chloroplast)
   Genes: ARGAH2 [At4g08870]
   Rhea 20569, 20570; KEGG R00551; MetaNetX MNXR95945
   Note: Imported from aragem model, gpr from Uniprot

5. Carbamoyl-phosphate:L-ornithine carbamoyltransferase, EC 2.1.3.3
   L-Ornithine + Carbamoyl phosphate ⇌ Orthophosphate + L-Citrulline  (chloroplast)
   Genes: Lj1g3v2126090.1
   Rhea 19513, 19514; KEGG R01398; MetaNetX MNXR102137

Genes: Lj0g3v0129059.1, Lj1g3v4154900.1, Lj1g3v4154900.2, Lj1g3v2126090.1, ARGAH2, GRMZM2G119583_T02.CDS, GRMZM2G119583_T01.CDS, GRMZM2G005973_T01.CDS

Subsystem: MetaCyc:L-citrulline biosynthesis